One subsystem of blankName (saracardoso/Metabolic_Models), a genome-scale metabolic model of Homo sapiens: 15 reactions and 13 genes.

1. MAR04592, EC 1.1.1.21
   D-xylose + H+ + NADPH ⇌ NADP+ + xylitol  (cytosol)
   Genes: AKR1B1 or AKR1B10
   Rhea 27448, 27445; KEGG R01431; MetaNetX MNXR105261

2. MAR04591, EC 1.1.1.15
   NAD+ + xylitol → H+ + L-xylulose + NADH  (cytosol)
   Genes: PECR or MECR
   Evidence: PMID 13373783
   KEGG R05831; MetaNetX MNXR105262 Closed in the default model.

3. MAR04590, EC 1.1.1.10
   H+ + L-xylulose + NADPH → NADP+ + xylitol  (cytosol)
   Genes: DCXR
   Evidence: PMID 28341, 4397414, 6821187
   Rhea 17027, 17025; KEGG R01904; MetaNetX MNXR105265

4. MAR04593, EC 1.1.1.9
   NAD+ + xylitol → D-xylulose + H+ + NADH  (cytosol)
   Genes: SORD
   Rhea 20434, 20433; KEGG R01896; MetaNetX MNXR105262

5. MAR08342
   H+ + L-xylulose + NADH ⇌ L-arabitol + NAD+  (cytosol)
   KEGG R01903; MetaNetX MNXR95187

6. MAR08353
   3-dehydro-L-gulonate + H+ ⇌ CO2 + L-xylulose  (cytosol)
   Rhea 11087, 11084; KEGG R01905; MetaNetX MNXR97362

7. MAR04595, EC 2.7.1.17
   ADP + D-xylulose-5-phosphate + H+ → ATP + D-xylulose  (cytosol)
   Genes: XYLB
   KEGG R01639; MetaNetX MNXR105255 Closed in the default model.

8. MAR08341, EC 1.1.1.21, 1.1.1.2
   H+ + L-arabinose + NADPH → L-arabitol + NADP+  (cytosol)
   Genes: AKR7A2 or AKR1B1 or AKR1A1
   KEGG R01759; MetaNetX MNXR95911

9. MAR08344
   glucuronate + H+ + NADPH ⇌ L-gulonate + NADP+  (endoplasmic reticulum)
   Genes: AKR1A1
   KEGG R01481; MetaNetX MNXR100472

10. MAR08352
   3-dehydro-L-gulonate + H+ + NADH ⇌ L-gulonate + NAD+  (cytosol)
   Genes: CRYL1
   Rhea 12892, 12889; KEGG R02640; MetaNetX MNXR100471

11. MAR06537, EC 1.1.1.2
   glucuronate + H+ + NADPH ⇌ L-gulonate + NADP+  (cytosol)
   Genes: AKR1A1
   Evidence: PMID 1748675
   KEGG R01481; MetaNetX MNXR100472

12. MAR08726
   ATP + D-ribulose → ADP + H+ + ribulose-5-phosphate  (cytosol)
   Genes: RBKS
   KEGG R01526; MetaNetX MNXR103432 Closed in the default model.

13. MAR08727, EC 2.4.1.117
   H2O + UDP-glucuronate → D-glucuronate 1-phosphate + 2 H+ + UMP  (cytosol)
   Genes: ALG5
   MetaNetX MNXR105055

14. MAR08728
   D-glucuronate 1-phosphate + H2O → glucuronate + Pi  (cytosol)
   MetaNetX MNXR100480

15. MAR08729, EC 4.1.1.35
   H2O + UDP-glucuronate → glucuronate + H+ + UDP  (cytosol)
   Genes: UXS1
   KEGG R08615; MetaNetX MNXR105069

Subsystem: Pentose and glucuronate interconversions